774.13 (emmamglass/PATHGENN): Methane metabolism
Organism: Bartonella bacilliformis
5 reactions and 5 genes.
The model file names no subsystems; reactions are grouped by the subsystem or pathway that their identifiers have in BiGG, VMH, KEGG or MetaCyc, so a group may be only a fragment of its pathway.
The model names genes by KEGG entries, such as bbk:BARBAKC583_0141. These are probably homologs, not this organism's own genes.

reaction | equation | compartment | EC | gene rule | PMID
rxn31335_c: Fructose-Bisphosphate Aldolase, Putative | Glycerone-phosphate + Glyceraldehyde3-phosphate <=> D-fructose-1,6-bisphosphate | cytosol | 4.1.2.13 | bbk:BARBAKC583_0141 | -
rxn31218_c: Fructose-1,6-Bisphosphatase, Putative / D-Fructose-1,6-Bisphosphate 1-Phosphohydrolase, Putative / Fbpase, Putative | H2O + D-fructose-1,6-bisphosphate <=> Phosphate + D-fructose-6-phosphate | cytosol | 3.1.3.11 | bbk:BARBAKC583_0746 | -
rxn33380_c: carbon-monoxide,water:ferredoxin oxidoreductase | CO2 + 3 H+ + Reducedferredoxin <=> CO + H2O + Oxidizedferredoxin | cytosol | 1.2.7.4 | mig:Metig_1379 | -
rxn33750_c: Formate dehydrogenase (NADP+) | NADP + Formate => NADPH + CO2 | cytosol | 1.17.1.10, 1.2.1.43 | gbm:Gbem_0660 | -
rxn15964_c: 5,10-methylenetetrahydromethanopterin:glycine hydroxymethyltransferase | H4MPT + L-Serine <=> 5,10-Methylenetetrahydromethanopterin + H2O + Glycine | cytosol | 2.1.2.-, 2.1.2.1 | bbk:BARBAKC583_0629 | -

Genes: bbk:BARBAKC583_0141, bbk:BARBAKC583_0746, mig:Metig_1379, gbm:Gbem_0660, bbk:BARBAKC583_0629